D-Amino acid metabolism - Calothrix sp. 336/3
KEGG pathway calh00470
Organism: Calothrix sp. 336/3 (Prokaryotes > Bacteria > Cyanobacteriota > Calothrix)
The steps and any description are KEGG's general ones. This genome's genes are matched to them by orthology.
Class: Metabolism > Metabolism of other amino acids

[Reactions]
L-Alanine <=> D-Alanine (R00401, EC 5.1.1.1). Catalysed by alanine racemase: IJ00_17680.
D-Alanine => D-Alanyl-D-alanine. ATP + 2 D-Alanine <=> ADP + Orthophosphate + D-Alanyl-D-alanine (R01150, EC 6.3.2.4). Catalysed by D-alanine-D-alanine ligase: IJ00_25150.
D-Glutamine => D-Glutamate. D-Glutamine + H2O <=> D-Glutamate + Ammonia (R01579, EC 3.5.1.2). Catalysed by glutaminase: IJ00_14780, IJ00_16410; phosphoribosylformylglycinamidine synthase subunit PurQ / glutaminase: IJ00_22225.
D-Glutamate => UDP-N-acetylmuramoyl-L-alanyl-D-glutamate. ATP + UDP-N-acetylmuramoyl-L-alanine + D-Glutamate <=> ADP + Orthophosphate + UDP-N-acetylmuramoyl-L-alanyl-D-glutamate (R02783, EC 6.3.2.9). Catalysed by UDP-N-acetylmuramoylalanine--D-glutamate ligase: murD (IJ00_22555).
D-Glutamate => N-Acetyl-D-glutamate. D-Glutamate + Acetyl-CoA <=> N-Acetyl-D-glutamate + CoA (R13096, EC 2.3.1.-). Catalysed by D-glutamate N-acetyltransferase: IJ00_23310.
N-Acetyl-D-glutamate <=> N-Acetyl-L-glutamate (R13097, EC 5.1.1.25). Catalysed by L-Ala-D/L-Glu epimerase / N-acetyl-D-glutamate racemase: IJ00_23315.
L-Glutamate <=> D-Glutamate (R00260, EC 5.1.1.3). Catalysed by glutamate racemase: IJ00_17610.
LL-2,6-Diaminoheptanedioate <=> meso-2,6-Diaminoheptanedioate (R02735, EC 5.1.1.7). Catalysed by diaminopimelate epimerase: IJ00_05400, IJ00_07235.
meso-2,6-Diaminoheptanedioate => L-Lysine. meso-2,6-Diaminoheptanedioate <=> L-Lysine + CO2 (R00451, EC 4.1.1.20). Catalysed by diaminopimelate decarboxylase: IJ00_12285.
